One subsystem of bin_019 (David-Lee86/min-com-choc), a genome-scale metabolic model of an organism or community that the file does not name: 31 reactions and 11 genes.

reaction | equation | compartment | EC | gene rule | PMID
acetoacetyl-[acyl-carrier protein] reductase | an acetoacetyl-[acp] + NADPH + H+ → a (3R)-3-hydroxybutanoyl-[acp] + NADP+ | cytosol | - | (bin_019_contig20_219334_220068_-) or (bin_019_contig3_104201_104950_+) or (bin_019_contig31_142918_143703_-) or (bin_019_contig31_304048_304809_+) | -
(3R)-3-hydroxybutanoyl-[acyl-carrier-protein] hydratase | a (3R)-3-hydroxybutanoyl-[acp] → H2O + a (2E)-but-2-enoyl-[acp] | cytosol | - | bin_019_contig10_11742_12260_- | -
crotonyl-[acp] reductase | a (2E)-but-2-enoyl-[acp] + NADH + H+ → a butanoyl-[acp] + NAD+ | cytosol | - | bin_019_contig15_277812_278600_+ | -
3-oxo-hexanoyl-[acyl-carrier protein] synthase | a butanoyl-[acp] + a malonyl-[acp] + H+ → a 3-oxohexanoyl-[acp] + CO2 + a soluble [acyl-carrier protein] | cytosol | - | (bin_019_contig20_221028_221981_-) or (bin_019_contig21_103076_104221_+) or (bin_019_contig20_217617_218858_-) | -
3-hydroxyhexanoyl-[acyl-carrier protein] reductase | a 3-oxohexanoyl-[acp] + NADPH + H+ → a (3R)-3-hydroxyhexanoyl-[acp] + NADP+ | cytosol | - | (bin_019_contig20_219334_220068_-) or (bin_019_contig3_104201_104950_+) or (bin_019_contig31_142918_143703_-) or (bin_019_contig31_304048_304809_+) | -
(3R)-3-Hydroxybutanoyl-[acyl-carrier-protein] hydro-lyase | a (3R)-3-hydroxyhexanoyl-[acp] → a (2E)-hex-2-enoyl-[acp] + H2O | cytosol | - | bin_019_contig10_11742_12260_- | -
trans hex-2-enoyl-[acp]-reductase | a (2E)-hex-2-enoyl-[acp] + NADH + H+ → a hexanoyl-[acp] + NAD+ | cytosol | - | bin_019_contig15_277812_278600_+ | -
3-oxo-octanoyl-[acyl-carrier protein] synthase | a hexanoyl-[acp] + a malonyl-[acp] + H+ → a 3-oxooctanoyl-[acp] + CO2 + a soluble [acyl-carrier protein] | cytosol | - | (bin_019_contig20_221028_221981_-) or (bin_019_contig21_103076_104221_+) or (bin_019_contig20_217617_218858_-) | -
3-oxo-octanoyl-[acyl-carrier protein] reductase | a 3-oxooctanoyl-[acp] + NADPH + H+ → a (3R)-3-hydroxyoctanoyl-[acp] + NADP+ | cytosol | - | (bin_019_contig20_219334_220068_-) or (bin_019_contig3_104201_104950_+) or (bin_019_contig31_142918_143703_-) or (bin_019_contig31_304048_304809_+) | -
(3R)-3-hydroxyoctanoyl-[acyl-carrier protein] hydro-lyase (oct-2-enoyl-[acyl-carrier protein]-forming) | a (3R)-3-hydroxyoctanoyl-[acp] → a (2E)-oct-2-enoyl-[acp] + H2O | cytosol | - | bin_019_contig10_11742_12260_- | -
trans oct-2-enoyl-[acp] reductase | a (2E)-oct-2-enoyl-[acp] + NADH + H+ → an octanoyl-[acp] + NAD+ | cytosol | - | bin_019_contig15_277812_278600_+ | -
3-oxo-decanoyl-[acyl-carrier protein] synthase | an octanoyl-[acp] + a malonyl-[acp] + H+ → a 3-oxodecanoyl-[acp] + CO2 + a soluble [acyl-carrier protein] | cytosol | - | (bin_019_contig20_221028_221981_-) or (bin_019_contig21_103076_104221_+) or (bin_019_contig20_217617_218858_-) | -
3-oxo-decanoyl-[acyl-carrier protein] reductase | a 3-oxodecanoyl-[acp] + NADPH + H+ → a (3R)-3-hydroxydecanoyl-[acp] + NADP+ | cytosol | - | (bin_019_contig20_219334_220068_-) or (bin_019_contig3_104201_104950_+) or (bin_019_contig31_142918_143703_-) or (bin_019_contig31_304048_304809_+) | -
(3R)-3-hydroxydecanoyl-[acyl-carrier protein] hydro-lyase | a (3R)-3-hydroxydecanoyl-[acp] → a (2E)-dec-2-enoyl-[acp] + H2O | cytosol | - | bin_019_contig10_11742_12260_- | -
trans-Δ2-decenoyl-[acp]-reductase | a (2E)-dec-2-enoyl-[acp] + NADH + H+ → a decanoyl-[acp] + NAD+ | cytosol | - | bin_019_contig15_277812_278600_+ | -
3-oxo-dodecanoyl-[acyl-carrier protein] synthase | a decanoyl-[acp] + a malonyl-[acp] + H+ → a 3-oxododecanoyl-[acp] + CO2 + a soluble [acyl-carrier protein] | cytosol | - | (bin_019_contig20_221028_221981_-) or (bin_019_contig21_103076_104221_+) or (bin_019_contig20_217617_218858_-) | -
3-oxo-dodecanoyl-[acyl-carrier protein] reductase | a 3-oxododecanoyl-[acp] + NADPH + H+ → a (3R)-3-hydroxydodecanoyl-[acp] + NADP+ | cytosol | - | (bin_019_contig20_219334_220068_-) or (bin_019_contig3_104201_104950_+) or (bin_019_contig31_142918_143703_-) or (bin_019_contig31_304048_304809_+) | -
(3R)-3-Hydroxybutanoyl-[acyl-carrier-protein] hydro-lyase | a (3R)-3-hydroxydodecanoyl-[acp] → a (2E)-dodec-2-enoyl-[acp] + H2O | cytosol | - | bin_019_contig10_11742_12260_- | -
trans dodec-2-enoyl-[acp] reductase | a (2E)-dodec-2-enoyl-[acp] + NADH + H+ → a dodecanoyl-[acp] + NAD+ | cytosol | - | bin_019_contig15_277812_278600_+ | -
dodecanoyl-[acyl-carrier-protein]:malonyl-[acyl-carrier-protein] | a dodecanoyl-[acp] + a malonyl-[acp] + H+ → a 3-oxotetradecanoyl-[acp] + CO2 + a soluble [acyl-carrier protein] | cytosol | - | (bin_019_contig20_221028_221981_-) or (bin_019_contig21_103076_104221_+) or (bin_019_contig20_217617_218858_-) | -
3-oxo-meristoyl-[acyl-carrier protein] reductase | a 3-oxotetradecanoyl-[acp] + NADPH + H+ → a (3R)-3-hydroxytetradecanoyl-[acp] + NADP+ | cytosol | - | (bin_019_contig20_219334_220068_-) or (bin_019_contig3_104201_104950_+) or (bin_019_contig31_142918_143703_-) or (bin_019_contig31_304048_304809_+) | -
(3R)-3-Hydroxypalmitoyl-[acyl-carrier-protein] hydro-lyase | a (3R)-3-hydroxytetradecanoyl-[acp] → a (2E)-tetradec-2-enoyl-[acp] + H2O | cytosol | - | bin_019_contig10_11742_12260_- | -
trans tetradec-2-enoyl-[acp] reductase | a (2E)-tetradec-2-enoyl-[acp] + NADH + H+ → a myristoyl-[acp] + NAD+ | cytosol | - | bin_019_contig15_277812_278600_+ | -
3-oxo-palmitoyl-[acyl-carrier protein] synthase | a myristoyl-[acp] + a malonyl-[acp] + H+ → a 3-oxohexadecanoyl-[acp] + CO2 + a soluble [acyl-carrier protein] | cytosol | - | (bin_019_contig20_221028_221981_-) or (bin_019_contig21_103076_104221_+) or (bin_019_contig20_217617_218858_-) | -
3-oxo-palmitoyl-[acyl-carrier protein] reductase | a 3-oxohexadecanoyl-[acp] + NADPH + H+ → a (3R)-3-hydroxyhexadecanoyl-[acp] + NADP+ | cytosol | - | (bin_019_contig20_219334_220068_-) or (bin_019_contig3_104201_104950_+) or (bin_019_contig31_142918_143703_-) or (bin_019_contig31_304048_304809_+) | -
(3R)-3-hydroxypalmitoyl-[acyl-carrier protein] hydro-lyase (hexadec-2-enoyl-[acyl-carrier protein]-forming) | a (3R)-3-hydroxyhexadecanoyl-[acp] → H2O + a (2E)-hexadec-2-enoyl-[acp] | cytosol | - | bin_019_contig10_11742_12260_- | -
trans hexadecenoyl-[acp] reductase | a (2E)-hexadec-2-enoyl-[acp] + NADH + H+ → a palmitoyl-[acp] + NAD+ | cytosol | - | bin_019_contig15_277812_278600_+ | -
fatty-acyl-ACP hydrolase | a palmitoyl-[acp] + H2O → palmitate + a soluble [acyl-carrier protein] + H+ | cytosol | - | - | -
Palmitate:CoA ligase (AMP-forming) | palmitate + CoA + ATP → palmitoyl-CoA + diphosphate + AMP | cytosol | - | (bin_019_contig15_360220_361263_-) or (bin_019_contig15_359549_360229_-) | -
Dodecanoyl-[acyl-carrier-protein] hydrolase | a dodecanoyl-[acp] + H2O → a soluble [acyl-carrier protein] + laurate + H+ | cytosol | - | - | -
fatty-acid--CoA ligase (dodecanoate), peroxisomal | laurate + CoA + ATP → lauroyl-CoA + diphosphate + AMP | cytosol | - | (bin_019_contig15_360220_361263_-) or (bin_019_contig15_359549_360229_-) | -

Subsystem: palmitate biosynthesis II (type II fatty acid synthase)